One subsystem of AGORA2 Aeromonas hydrophila 116, a genome-scale metabolic model of Aeromonas hydrophila 116, version 2.01: 12 reactions and 18 genes.

1. 5aizc decarboxylase, EC 4.1.1.21
   5-amino-1-(5-phospho-D-ribosyl)imidazole-4-carboxylate + H+ => 5-amino-1-(5-phospho-D-ribosyl)imidazole + CO2  (cytosol)
   Genes: ((F877_RS0117500 or F877_RS0119680) and F877_RS0119685) or F877_RS0119685 or (F877_RS0117500 or F877_RS0119680)

2. Adenosine Deaminase, EC 3.5.4.4
   Adenosine + H2O + H+ => Inosine + Ammonium  (cytosol)
   Genes: F877_RS0102775 or F877_RS0117555

3. Purine-Nucleoside Phosphorylase (Inosine), EC 2.4.2.1, 2.4.2.15
   Inosine + phosphate <=> Hypoxanthine + alpha-D-Ribose 1-phosphate  (cytosol)
   Genes: F877_RS0107740 or F877_RS0114230

4. Purine-Nucleoside Phosphorylase (Deoxyinosine), EC 2.4.2.1, 2.4.2.4
   Deoxyinosine + phosphate <=> 2-Deoxy-D-ribose 1-phosphate + Hypoxanthine  (cytosol)
   Genes: F877_RS0114230 or F877_RS0107740

5. Purine-Nucleoside Phosphorylase (Deoxyadenosine), EC 2.4.2.1
   2-deoxyadenosine + phosphate <=> 2-Deoxy-D-ribose 1-phosphate + Adenine  (cytosol)
   Genes: F877_RS0107740 or F877_RS0114230

6. Purine-Nucleoside Phosphorylase (Deoxyguanosine), EC 2.4.2.1, 2.4.2.4
   Deoxyguanosine + phosphate <=> 2-Deoxy-D-ribose 1-phosphate + Guanine  (cytosol)
   Genes: F877_RS0114230 or F877_RS0107740

7. Guanine Deaminase, EC 3.5.4.3
   Guanine + H2O + H+ => Ammonium + Xanthine  (cytosol)
   Genes: F877_RS0104360

8. xanthine phosphoribosyltransferase, EC 2.4.2.22, 2.4.2.8
   5-Phospho-alpha-D-ribose 1-diphosphate + Xanthine => Diphosphate + Xanthosine 5-phosphate  (cytosol)
   Genes: F877_RS0118220 or F877_RS0118775

9. Xanthine:NAD+ Oxidoreductase, EC 1.17.1.4
   H2O + NAD+ + Xanthine => H+ + NADH + Urate  (cytosol)
   Genes: F877_RS0104380 and F877_RS0104375 and F877_RS0104370

10. Purine-Nucleoside Phosphorylase (Guanosine), EC 2.4.2.1, 2.4.2.15
   Guanosine + phosphate <=> Guanine + alpha-D-Ribose 1-phosphate  (cytosol)
   Genes: F877_RS0107740 or F877_RS0114230

11. adenosine hydrolase, EC 3.2.2.8
   Adenosine + H2O => Adenine + D-ribose  (cytosol)
   Genes: F877_RS0117005 or F877_RS0113545

12. 5-Nucleotidase (IMP), EC 3.1.3.5, 3.1.3.99
   H2O + IMP => Inosine + phosphate  (cytosol)
   Genes: F877_RS0100690 or F877_RS0108525 or F877_RS0112010

Genes: F877_RS0117500, F877_RS0119680, F877_RS0119685, F877_RS0102775, F877_RS0117555, F877_RS0117005, F877_RS0113545, F877_RS0104360, F877_RS0100690, F877_RS0108525, F877_RS0112010, F877_RS0107740, F877_RS0114230, F877_RS0118220, F877_RS0118775, F877_RS0104380, F877_RS0104375, F877_RS0104370

Subsystem: Purine catabolism